One subsystem of AGORA2 Staphylococcus aureus M0719, a genome-scale metabolic model of Staphylococcus aureus M0719, version 2.01: 10 reactions and 10 genes.

reaction | equation | compartment | EC | gene rule | PMID
glutamate-1-semialdehyde aminotransferase | L-Glutamate 1-semialdehyde <=> 5-Amino-4-oxopentanoate | cytosol | 5.4.3.8 | U3A_RS17125 or U3A_RS15990 | -
Porphobilinogen Synthase | 2 5-Amino-4-oxopentanoate => 2 H2O + H+ + Porphobilinogen | cytosol | 4.2.1.24 | U3A_RS15995 | -
Hydroxymethylbilane Synthase | H2O + 4 Porphobilinogen => Hydroxymethylbilane + 4 Ammonium | cytosol | 2.5.1.61, 4.3.1.8 | U3A_RS16005 | -
Uroporphyrinogen-Iii Synthase | Hydroxymethylbilane => H2O + Uroporphyrinogen III | cytosol | 4.2.1.75 | U3A_RS16000 | -
Uroporphyrinogen Decarboxylase (Uroporphyrinogen Iii) | 4 H+ + Uroporphyrinogen III => 4 CO2 + Coproporphyrinogen III | cytosol | 4.1.1.37 | U3A_RS16825 | -
Coproporphyrinogen Oxidase (O2 Required) | Coproporphyrinogen III + 2 H+ + O2 => 2 CO2 + 2 H2O + Protoporphyrinogen IX | cytosol | 1.3.3.3 | U3A_RS15620 | -
protoporphyrin hydrolase | 3 O2 + 2 Protoporphyrinogen IX => 6 H2O + 2 Protoporphyrin | cytosol | 1.3.3.4 | U3A_RS16815 | -
Ferrochelatase, Cytosol | Fe2+ + Protoporphyrin => 2 H+ + Protoheme | cytosol | - | U3A_RS16820 | -
Heme O synthase | Farnesyl diphosphate + H2O + Protoheme => Heme O + Diphosphate | cytosol | 2.5.1.- | U3A_RS12775 | -
uroporphyrinogen decarboxylase (uroporphyrinogen I) | UroporphyrinogenI + 4 H+ => 4 CO2 + Coproporphyrinogen I | cytosol | 4.1.1.37 | U3A_RS16825 | -

Genes: U3A_RS15620, U3A_RS16820, U3A_RS17125, U3A_RS15990, U3A_RS12775, U3A_RS16005, U3A_RS15995, U3A_RS16815, U3A_RS16000, U3A_RS16825

Subsystem: Heme synthesis